iPiccel954 (pnnl/p_celeri_GEM), a genome-scale metabolic model of an organism or community that the file does not name: subsystems with one or two reactions

Methane metabolism
- H2O + Methylamine + O2 <=> Formaldehyde + Hydrogen peroxide + Ammonium in the cytosol. methylamine:oxygen oxidoreductase (deaminating) (copper-containing) (EC 1.4.3.21, 1.4.3.6), no gene assigned.

Transport, cytosol
- D-Lactate [extracellular space] => D-Lactate [cytosol]. D-Lactate_transport, no gene assigned.

Biomass and maintenance
- 0.657599 L-Alanine [cytosol] + 0.00534903 L-Arginine [cytosol] + 0.468659 L-Asparagine [cytosol] + 0.468659 L-Aspartate [cytosol] + 0.0925317 L-Cysteine [cytosol] + 0.200543 L-Glutamine [cytosol] + 0.593083 L-Glutamate [cytosol] + 0.573283 Glycine [cytosol] + 0.087767 L-Histidine [cytosol] + 0.210749 L-Isoleucine [cytosol] + 0.507489 L-Leucine [cytosol] + 0.296846 L-Lysine [cytosol] + 0.0851202 L-Methionine [cytosol] + 0.223124 L-Phenylalanine [cytosol] + 0.303961 L-Proline [cytosol] + 0.353087 L-Serine [cytosol] + 0.297923 L-Threonine [cytosol] + 0.0608594 L-Tryptophan [cytosol] + 0.168809 L-Tyrosine [cytosol] + 0.350768 L-Valine [cytosol] + 0.0344281 CTP [cytosol] + 0.0344281 GTP [cytosol] + 0.0404156 UTP [cytosol] + 0.00460326 dATP [cytosol] + 0.00392129 dCTP [cytosol] + 0.00392129 dGTP [cytosol] + 0.00460326 dTTP [cytosol] + 0.000441386 starch n=300 repeat units (80 repeat units amylose, 220 repeat units amylopectin, corresponds to maize starch) [chloroplast] + 0.372353 D-Mannose [cytosol] + 0.281781 D-Galactose [cytosol] + 0.0966106 D-Ribose [cytosol] + 0.053789 Chlorophyll a [thylakoid lumen] + 0.0176534 Chlorophyll b [thylakoid lumen] + 0.000621192 alpha-Carotene [chloroplast] + 0.000124238 Antheraxanthin [thylakoid lumen] + 0.00173934 beta-Carotene [thylakoid lumen] + 0.00080755 Loroxanthin [thylakoid lumen] + 0.00155298 Lutein [thylakoid lumen] + 0.000683311 Neoxanthin [thylakoid lumen] + 0.000434834 Violaxanthin [thylakoid lumen] + 0.000372715 Zeaxanthin [thylakoid lumen] + 0.000809996 12dgr160160 [chloroplast] + 0.00160383 1,2-Diacyl-sn-glycerol (1-hexadecanoyl,2-(9Z)-octadecenoyl, 16:0/18:1(9Z)) [chloroplast] + 0.010751 12dgr1601826Z9Z [chloroplast] + 0.000249774 12dgr1601829Z12Z [chloroplast] + 0.00239176 12dgr1601836Z9Z12Z [chloroplast] + 0.000793962 12dgr1601839Z12Z15Z [chloroplast] + 0.0032363 12dgr1616Z1839Z12Z15Z [chloroplast] + 0.0034258 12dgr1619Z1829Z12Z [chloroplast] + 0.00037345 12dgr1619Z1839Z12Z15Z [chloroplast] + 0.00138142 12dgr180160 [chloroplast] + 0.000232896 12dgr1801829Z12Z [cytosol] + 0.000488327 12dgr1819Z1829Z12Z [chloroplast] + 0.00122492 12dgr1829Z12Z1839Z12Z15Z [chloroplast] + 0.000475282 12dgr1839Z12Z15Z1839Z12Z15Z [chloroplast] + 0.00131364 crm160160 [endoplasmic reticulum] + 2.98045e-05 crm160180 [endoplasmic reticulum] + 0.00167897 crm170250(O) [endoplasmic reticulum] + 6.73992e-05 crm180240 [endoplasmic reticulum] + 0.000121567 crm180260 [endoplasmic reticulum] + 0.000140494 crm180260(O) [endoplasmic reticulum] + 0.000582588 crm200160 [endoplasmic reticulum] + 0.00013747 crm200220(O) [endoplasmic reticulum] + 4.60089e-05 crm2219Z1819Z(2O) [endoplasmic reticulum] + 0.000269231 1-monoacylglycerol (16:0) [cytosol] + 0.00023482 mag1829Z12Z [cytosol] + 0.000515716 mag1839Z12Z15Z [cytosol] + 0.000125029 mgdg160160 [chloroplast] + 0.000179647 mgdg1601626Z9Z [chloroplast] + 0.000264416 mgdg1601636Z9Z12Z [chloroplast] + 0.00138907 mgdg1601819Z [chloroplast] + 0.00388918 mgdg1601826Z9Z [chloroplast] + 2.7054e-05 mgdg1601829Z12Z [chloroplast] + 0.00174816 mgdg1601839Z12Z15Z [chloroplast] + 0.000338061 mgdg1619Z1829Z12Z [chloroplast] + 0.000386066 mgdg1619Z1839Z12Z15Z [chloroplast] + 0.000131396 mgdg1819Z1829Z12Z [chloroplast] + 6.50841e-05 mgdg1829Z12Z140 [chloroplast] + 0.00231255 mgdg1829Z12Z1626Z9Z [chloroplast] + 0.000559908 mgdg1829Z12Z1839Z12Z15Z [chloroplast] + 0.00672669 mgdg1836Z9Z12Z1636Z9Z12Z [chloroplast] + 0.00288029 mgdg1839Z12Z15Z1629Z12Z [chloroplast] + 5.23856e-05 mgdg1839Z12Z15Z1636Z9Z12Z [chloroplast] + 0.000628402 mgdg1839Z12Z15Z1839Z12Z15Z [chloroplast] + 4.85132e-05 mgdg2801426Z9Z [chloroplast] + 7.9898e-05 pail160160 [chloroplast] + 0.000563755 pail1601819Z [chloroplast] + 0.00715752 pail16018212Z15Z [chloroplast] + 0.000149892 pail1601823Z6Z [chloroplast] + 0.000172378 pail1601826Z9Z [chloroplast] + 0.000202811 pail1601829Z12Z [chloroplast] + 0.00123998 pail1601836Z9Z12Z [chloroplast] + 3.31709e-05 pail1601839Z12Z15Z [chloroplast] + 0.000746036 pail1619Z2246Z9Z12Z15Z [chloroplast] + 4.91413e-05 pail1802219Z [chloroplast] + 0.000325052 pail1819Z2219Z [chloroplast] + 1.79816e-05 pail1839Z12Z15Z1839Z12Z15Z [chloroplast] + 0.00104153 pail1839Z12Z15Z2219Z [chloroplast] + 0.000220663 pail1839Z12Z15Z2239Z12Z15Z [chloroplast] + 0.000498586 pail1839Z12Z15Z2249Z12Z15Z18Z [chloroplast] + 0.00227208 pail190100 [chloroplast] + 0.000950788 pail2201839Z12Z15Z [chloroplast] + 0.00146075 pail2219Z1829Z12Z [chloroplast] + 4.27383e-05 pchol1002239Z12Z15Z [cytosol] + 0.00123621 pchol10060 [cytosol] + 1.03468e-05 pchol1102229Z12Z [cytosol] + 6.39488e-06 pchol1201839Z12Z15Z [cytosol] + 2.65298e-05 pchol12060 [cytosol] + 0.000118475 pchol1219Z60 [cytosol] + 0.000356855 pchol1402046Z9Z12Z15Z [cytosol] + 0.000101194 pchol1402119Z [cytosol] + 0.000355528 pchol1419Z2119Z [cytosol] + 0.000152125 pchol1601619Z [cytosol] + 0.00215283 Phosphatidylcholine (16:0/18:1(9Z)) [cytosol] + 0.0112013 pchol1601826Z9Z [cytosol] + 7.4869e-06 pchol1601829Z12Z [cytosol] + 0.00494198 pchol1601836Z9Z12Z [cytosol] + 1.18501e-05 pchol17080 [cytosol] + 8.63594e-05 pchol1719Z160 [cytosol] + 0.00180337 pchol1719Z1719Z [cytosol] + 1.39942e-05 pchol1719Z1819Z [cytosol] + 0.000170693 pchol1719Z1829Z12Z [cytosol] + 9.53796e-05 pchol1719Z2039Z12Z15Z [cytosol] + 8.37426e-05 pchol180140 [cytosol] + 0.000117332 pchol1801426Z9Z [cytosol] + 0.00136878 pchol1801433Z6Z9Z [cytosol] + 0.000152055 pchol1801435Z8Z11Z [cytosol] + 9.20521e-06 pchol1801443Z6Z9Z12Z [cytosol] + 9.11018e-05 pchol1801819Z [cytosol] + 0.000618133 pchol1801829Z12Z [cytosol] + 0.00118763 pchol1801836Z9Z12Z [cytosol] + 0.000156971 pchol1801839Z12Z15Z [cytosol] + 3.62163e-05 pchol1802029Z12Z [cytosol] + 2.09703e-05 pchol1802053Z6Z9Z12Z15Z [cytosol] + 0.000821527 pchol18119Z1829Z12Z [cytosol] + 0.000461464 pchol1826Z9Z1826Z9Z [cytosol] + 0.00514771 pchol1829Z12Z1826Z9Z [cytosol] + 0.00261267 pchol1829Z12Z1829Z12Z [cytosol] + 0.00644471 pchol1839Z12Z15Z1829Z12Z [cytosol] + 0.00274547 pchol1839Z12Z15Z1839Z12Z15Z [cytosol] + 1.34803e-06 pchol1846Z9Z12Z15Z1819Z [cytosol] + 1.9506e-06 pchol2001426Z9Z [cytosol] + 2.47324e-05 pchol2001436Z9Z12Z [cytosol] + 4.9713e-05 pchol2019Z130 [cytosol] + 7.61973e-06 pchol2119Z1023Z6Z [cytosol] + 0.000340637 pchol2119Z1119Z [cytosol] + 2.1048e-05 pchol2119Z1216Z [cytosol] + 0.0001486 pchol2119Z1219Z [cytosol] + 0.000121099 pchol2119Z1226Z9Z [cytosol] + 0.00907627 pchol2226Z9Z1433Z6Z9Z [cytosol] + 0.00094448 pchol2229Z12Z1433Z6Z9Z [cytosol] + 0.000105914 pchol2401433Z6Z9Z [cytosol] + 0.00054496 pchol2419Z1216Z [cytosol] + 0.000129458 pchol2419Z1219Z [cytosol] + 7.65504e-05 pchol2419Z1433Z6Z9Z [cytosol] + 2.59694e-05 pchol2426Z9Z1433Z6Z9Z [cytosol] + 7.30976e-05 pchol2501233Z6Z9Z [cytosol] + 0.00141366 pchol2619Z80 [cytosol] + 2.65503e-05 pchol2701133Z6Z9Z [cytosol] + 0.00188778 pchol813Z1023Z6Z [cytosol] + 0.00510496 pchol816Z1016Z [cytosol] + 0.00140621 pchol816Z1019Z [cytosol] + 0.000283647 pchol816Z1023Z6Z [cytosol] + 0.000360077 pchol819Z100 [cytosol] + 5.90274e-06 pe1201119Z [chloroplast] + 0.000114612 pe1502256Z9Z12Z15Z18Z [chloroplast] + 7.93892e-05 pe1601819Z [chloroplast] + 6.86333e-05 pe1601829Z12Z [chloroplast] + 0.00178493 pe1702256Z9Z12Z15Z18Z [chloroplast] + 0.000171925 phosphatidylethanolamine (18:0/18:1(9Z)) [cytosol] + 0.000305084 phosphatidylethanolamine (18:0/18:2(9Z,12Z)) [cytosol] + 7.38771e-05 phosphatidylethanolamine (18:1(11Z)/18:1(9Z)) [cytosol] + 0.000476862 pe1919Z2039Z12Z15Z [chloroplast] + 0.000128869 pe200200 [chloroplast] + 6.64424e-05 pe2039Z12Z15Z2056Z9Z12Z15Z18Z [chloroplast] + 2.5199e-05 pe2046Z9Z12Z15Z2056Z9Z12Z15Z18Z [chloroplast] + 0.00012561 pe2056Z9Z12Z15Z18Z210 [chloroplast] + 0.000621183 pe2301436Z9Z12Z [chloroplast] + 0.000153667 pe2419Z1126Z9Z [chloroplast] + 0.000128961 pe2719Z1219Z [chloroplast] + 9.04238e-05 pg100220 [chloroplast] + 3.32498e-05 pg1002419Z [chloroplast] + 7.19747e-05 pg1202236Z9Z12Z [chloroplast] + 0.000129163 pg1202239Z12Z15Z [chloroplast] + 0.00198098 pg160160 [chloroplast] + 0.00116689 pg1601619Z [chloroplast] + 0.000677498 pg1601819Z [chloroplast] + 0.000486225 pg1601829Z12Z [chloroplast] + 8.56856e-05 pg16018312Z15Z18Z [chloroplast] + 4.74265e-05 pg16112Z1839Z12Z15Z [chloroplast] + 0.000111826 pg1616Z1839Z12Z15Z [chloroplast] + 0.000603788 pg1619Z1819Z [chloroplast] + 0.00264577 pg1619Z1829Z12Z [chloroplast] + 0.00200903 pg1619Z1839Z12Z15Z [chloroplast] + 7.90197e-05 pg1719Z1716Z [chloroplast] + 4.33585e-05 pg1719Z1719Z [chloroplast] + 0.00115502 pg1719Z1829Z12Z [chloroplast] + 0.00010087 pg1801413Z [chloroplast] + 0.000174665 pg1801416Z [chloroplast] + 6.7608e-05 pg1801419Z [chloroplast] + 6.62597e-05 pg180160 [chloroplast] + 6.82325e-05 pg1839Z12Z15Z1829Z12Z [chloroplast] + 9.39443e-05 pg1839Z12Z15Z1839Z12Z15Z [chloroplast] + 0.00026532 Triacylglycerol (11:0/11:0/24:1(9Z)) [chloroplast] + 3.22824e-05 Triacylglycerol (11:0/11:2(3Z,6Z)/12:0) [chloroplast] + 5.24071e-05 Triacylglycerol (11:0/11:2(6Z,9Z)/12:0) [chloroplast] + 4.69264e-05 Triacylglycerol (11:0/6:0/10:2(3Z,6Z)) [chloroplast] + 0.00140567 Triacylglycerol (11:0/6:0/6:0) [chloroplast] + 0.000674858 Triacylglycerol (12:0/11:2(3Z,6Z)/11:2(3Z,6Z)) [chloroplast] + 0.000673579 Triacylglycerol (12:0/11:2(6Z,9Z)/11:2(6Z,9Z)) [chloroplast] + 6.8254e-05 Triacylglycerol (12:0/6:0/14:3(3Z,6Z,9Z)) [chloroplast] + 5.86307e-05 Triacylglycerol (12:0/6:0/16:0) [chloroplast] + 5.33557e-05 Triacylglycerol (12:0/6:0/18:0) [chloroplast] + 4.34217e-05 Triacylglycerol (12:0/9:0/11:1(9Z)) [chloroplast] + 5.15546e-05 Triacylglycerol (12:1(3Z)/11:0/11:2(3Z,6Z)) [chloroplast] + 7.11939e-05 Triacylglycerol (12:1(6Z)/11:0/11:2(3Z,6Z)) [chloroplast] + 0.00233647 Triacylglycerol (12:1(6Z)/11:0/11:2(6Z,9Z)) [chloroplast] + 0.0013239 Triacylglycerol (12:1(6Z)/11:2(3Z,6Z)/11:2(3Z,6Z)) [chloroplast] + 6.88384e-05 Triacylglycerol (12:1(6Z)/12:2(3Z,6Z)/12:2(3Z,6Z)) [chloroplast] + 0.000412877 Triacylglycerol (12:1(6Z)/12:2(3Z,6Z)/14:3(6Z,9Z,12Z)) [chloroplast] + 0.00240441 Triacylglycerol (12:1(9Z)/8:0/14:2(6Z,9Z)) [chloroplast] + 8.8762e-05 Triacylglycerol (12:1(9Z)/9:0/11:1(3Z,6Z)) [chloroplast] + 0.00053169 Triacylglycerol (14:0/10:0/12:3(3Z,6Z,9Z)) [chloroplast] + 0.000155186 Triacylglycerol (14:1(9Z)/10:0/11:3(3Z,6Z,9Z)) [chloroplast] + 0.0020387 Triacylglycerol (14:1(9Z)/11:0/11:3(3Z,6Z,9Z)) [chloroplast] + 0.000135181 Triacylglycerol (14:1(9Z)/11:1(6Z)/11:2(3Z,6Z)) [chloroplast] + 0.00847975 Triacylglycerol (14:1(9Z)/11:2(3Z,6Z)/11:2(3Z,6Z)) [chloroplast] + 6.20835e-05 Triacylglycerol (14:1(9Z)/12:2(3Z,6Z)/12:2(3Z,6Z)) [chloroplast] + 0.00499719 Triacylglycerol (14:1(9Z)/9:0/11:2(3Z,6Z)) [chloroplast] + 6.69913e-05 Triacylglycerol (14:1(9Z)/9:0/9:0) [chloroplast] + 2.7609e-05 Triacylglycerol (15:0/10:1(6Z)/11:2(3Z,6Z)) [chloroplast] + 0.000624789 Triacylglycerol (15:0/11:1(6Z)/24:0) [chloroplast] + 2.8652e-05 Triacylglycerol (15:0/11:2(3Z,6Z)/12:2(6Z,9Z) [chloroplast] + 3.18673e-05 Triacylglycerol (16:0/10:0/24:2(9Z,12Z)) [chloroplast] + 0.00311932 Triacylglycerol (16:0/11:1(9Z)/11:2(3Z,6Z)) [chloroplast] + 0.000198453 Triacylglycerol (16:0/16:0/16:0) [chloroplast] + 0.00251711 Triacylglycerol (16:0/16:0/18:2(9Z,12Z)) [chloroplast] + 0.00124596 Triacylglycerol (16:0/16:0/18:3(6Z,9Z,12Z)) [chloroplast] + 0.000305758 Triacylglycerol (16:0/16:0/22:5(6Z,9Z,12Z,15Z,18Z)) [chloroplast] + 0.000561757 Triacylglycerol (16:0/18:3(6Z9Z12Z)/18:3(6Z9Z12Z)) [chloroplast] + 6.39172e-05 Triacylglycerol (16:0/6:0/11:2(3Z6Z)) [chloroplast] + 0.000140799 Triacylglycerol (16:0/6:0/23:0) [chloroplast] + 7.55658e-05 Triacylglycerol (16:0/9:0/11:2(3Z6Z)) [chloroplast] + 8.98259e-05 Triacylglycerol (16:1(9Z)/11:2(3Z6Z)/19:0)) [chloroplast] + 8.58291e-05 Triacylglycerol (16:1(9Z)/11:2(3Z6Z)/22:0)) [chloroplast] + 0.000985347 Triacylglycerol (16:1(9Z)/16:1(9Z)/20:4(6Z9Z12Z15Z)) [chloroplast] + 0.000103778 Triacylglycerol (16:2(6Z9Z)/11:2(3Z6Z)/18:1(9Z)) [chloroplast] + 0.00026075 Triacylglycerol (17:0/14:1(9Z)/17:0) [chloroplast] + 7.61728e-05 Triacylglycerol (17:0/6:0/11:2(3Z6Z)) [chloroplast] + 3.97643e-05 Triacylglycerol (18:0/11:2(3Z6Z)/15:0) [chloroplast] + 0.000134769 Triacylglycerol (18:0/11:2(3Z6Z)/22:1(9Z)) [chloroplast] + 0.000146635 Triacylglycerol (18:0/11:2(6Z9Z)/22:1(9Z)) [chloroplast] + 0.000222976 Triacylglycerol (18:0/14:3(3Z6Z9Z)/22:4(6Z9Z12Z15Z)) [chloroplast] + 0.000367083 Triacylglycerol (18:0/16:0/16:0) [chloroplast] + 0.000300765 Triacylglycerol (18:0/16:0/18:0) [chloroplast] + 0.000117934 Triacylglycerol (18:1(9Z)/11:1(6Z)/18:1(9Z)) [chloroplast] + 2.73928e-05 Triacylglycerol (18:1(9Z)/11:2(3Z6Z)/11:2(3Z6Z)) [chloroplast] + 1.27609e-05 Triacylglycerol (18:2(9Z,12Z)/11:2(3Z6Z)/11:2(3Z6Z)) [chloroplast] + 0.000788936 Triacylglycerol (18:2(9Z,12Z)/13:0/21:1(9Z)) [chloroplast] + 7.3757e-05 Triacylglycerol (18:3(9Z12Z15Z)/11:2(3Z6Z)/22:3(9Z,12Z,15Z)) [chloroplast] + 2.83342e-05 Triacylglycerol (18:3(9Z12Z15Z)/6:0/11:2(3Z6Z)) [chloroplast] + 0.000104037 Triacylglycerol (18:3(9Z12Z15Z)/8:0/11:2(3Z6Z)) [chloroplast] + 0.000117151 Triacylglycerol (18:4(6Z,9Z,12Z,15Z)/11:2(3Z6Z)/24:0) [chloroplast] + 0.000804504 Triacylglycerol (19:0/11:2(3Z6Z)/22:6(3Z6Z9Z12Z15Z18Z) [chloroplast] + 0.000105933 Triacylglycerol (19:1(9Z)/11:2(3Z6Z)/20:5(3Z6Z9Z12Z15Z)) [chloroplast] + 9.37782e-05 Triacylglycerol (19:1(9Z)/12:0/21:1(9Z)) [chloroplast] + 3.91665e-05 Triacylglycerol (19:1(9Z)/12:2(6Z9Z)/20:2(9Z,12Z)) [chloroplast] + 0.000123352 Triacylglycerol (20:0/11:2(3Z6Z)/17:1(9Z)) [chloroplast] + 4.69117e-05 Triacylglycerol (20:3(9Z12Z15Z)/11:1(9Z)/22:6(3Z6Z9Z12Z15Z18Z)) [chloroplast] + 7.21581e-05 Triacylglycerol (20:3(9Z12Z15Z)/11:2(3Z6Z)/22:6(3Z6Z9Z12Z15Z18Z)) [chloroplast] + 2.58501e-05 Triacylglycerol (20:3(9Z12Z15Z)/11:2(3Z6Z)/23:1(9Z)) [chloroplast] + 0.00108102 Triacylglycerol (20:4(6Z9Z12Z15Z)/11:2(3Z6Z)/23:1(9Z)) [chloroplast] + 4.65334e-05 Triacylglycerol (20:4(6Z9Z12Z15Z)/13:0/20:2(9Z,12Z)) [chloroplast] + 3.20709e-05 Triacylglycerol (20:5(3Z6Z9Z12Z15Z)/11:2(3Z6Z)/22:1(9Z)) [chloroplast] + 0.000957045 Triacylglycerol (20:5(3Z6Z9Z12Z15Z)/11:2(3Z6Z)/23:1(9Z)) [chloroplast] + 4.26035e-05 Triacylglycerol (21:0/12:1(9Z)/12:1(9Z)) [chloroplast] + 0.000239661 Triacylglycerol (22:3(6Z9Z12Z)/11:2(3Z6Z)/21:1(9Z)) [chloroplast] + 0.000139563 Triacylglycerol (22:5(6Z9Z12Z15Z18Z)/11:2(3Z6Z)/21:1(9Z)) [chloroplast] + 0.000131694 Triacylglycerol (23:0/12:1(9Z)/21:1(9Z)) [chloroplast] + 6.48324e-05 Triacylglycerol (24:0/11:2(3Z6Z)/11:2(3Z6Z)) [chloroplast] + 0.000110462 Triacylglycerol (24:2(9Z12Z)/11:2(3Z6Z)/14:1(9Z)) [chloroplast] + 3.70238e-06 Triacylglycerol (25:0/10:1(6Z)/15:0) [chloroplast] + 8.80381e-05 Triacylglycerol (25:0/10:1(6Z)/17:0) [chloroplast] + 0.000103873 Triacylglycerol (25:0/11:2(3Z6Z)/11:2(3Z6Z)) [chloroplast] + 5.87315e-05 Triacylglycerol (25:0/11:2(3Z6Z)/12:3(3Z6Z9Z)) [chloroplast] + 3.53991e-05 Triacylglycerol (25:1(9Z)/10:2(3Z6Z)/11:2(3Z6Z)) [chloroplast] + 3.38798e-05 Triacylglycerol (25:1(9Z)/11:2(3Z6Z)/12:1(9Z)) [chloroplast] + 5.07754e-05 Triacylglycerol (26:0/14:2(6Z9Z)/14:3(3Z6Z9Z)) [chloroplast] + 5.94839e-05 Triacylglycerol (26:0/8:0/9:0) [chloroplast] + 3.40948e-05 Triacylglycerol (26:1(9Z)/11:1(9Z)/11:2(3Z6Z)) [chloroplast] + 0.000115178 Triacylglycerol (26:1(9Z)/11:2(3Z6Z)/11:2(3Z6Z)) [chloroplast] + 0.000170691 Triacylglycerol (27:0/11:2(3Z6Z)/11:2(3Z6Z)) [chloroplast] + 6.62726e-05 Triacylglycerol (27:1(9Z)/6:0/11:0) [chloroplast] + 3.14076e-05 Triacylglycerol (28:0/11:0/14:2(6Z9Z)) [chloroplast] + 0.000251196 Triacylglycerol (28:0/12:2(3Z6Z)/12:2(3Z6Z)) [chloroplast] + 0.00101757 Triacylglycerol (28:0/12:2(3Z6Z)/12:2(6Z9Z)) [chloroplast] + 0.00113358 Triacylglycerol (28:0/12:2(6Z9Z)/12:2(6Z9Z)) [chloroplast] + 0.000761264 Triacylglycerol (28:1(12Z)/11:2(3Z6Z)/11:2(3Z6Z)) [chloroplast] + 3.0992e-05 Triacylglycerol (28:1(9Z)/10:0/11:2(3Z6Z)) [chloroplast] + 0.000916477 Triacylglycerol (28:1(9Z)/11:2(3Z6Z)/11:2(3Z6Z)) [chloroplast] + 0.000119984 Triacylglycerol (28:1(9Z)/11:2(3Z6Z)/14:1(9Z)) [chloroplast] + 7.23095e-05 Triacylglycerol (28:1(9Z)/11:2(3Z6Z)/15:0) [chloroplast] + 0.00140006 Triacylglycerol (28:1(9Z)/12:1(6Z)/11:3(3Z6Z9Z)) [chloroplast] + 7.78482e-05 Triacylglycerol (29:0/10:1(6Z)/11:2(3Z6Z)) [chloroplast] + 0.0005257 Triacylglycerol (29:0/10:2(3Z6Z)/11:2(3Z6Z)) [chloroplast] + 6.82672e-05 Triacylglycerol (29:0/11:2(3Z6Z)/11:2(3Z6Z)) [chloroplast] + 7.13464e-05 Triacylglycerol (29:0/11:2(3Z6Z)/11:2(6Z9Z)) [chloroplast] + 0.000169512 Triacylglycerol (29:0/11:2(3Z6Z)/11:3(3Z6Z9Z)) [chloroplast] + 0.000212443 Triacylglycerol (29:0/11:2(3Z6Z)/12:1(9Z)) [chloroplast] + 0.0019089 Triacylglycerol (29:0/11:2(3Z6Z)/12:3(3Z6Z9Z)) [chloroplast] + 0.000108 Triacylglycerol (29:0/11:2(3Z6Z)/14:0) [chloroplast] + 0.000167754 Triacylglycerol (29:0/11:2(3Z6Z)/14:1(6Z)) [chloroplast] + 0.000200388 Triacylglycerol (29:0/11:2(3Z6Z)/14:1(9Z)) [chloroplast] + 7.95312e-05 Triacylglycerol (29:0/11:2(3Z6Z)/14:2(6Z9Z)) [chloroplast] + 8.53055e-05 Triacylglycerol (29:0/11:2(3Z6Z)/14:3(3Z6Z9Z)) [chloroplast] + 0.00040554 Triacylglycerol (29:0/8:0/11:2(3Z6Z)) [chloroplast] + 3.60944e-05 Triacylglycerol (30:0/11:2(3Z6Z)/11:2(3Z6Z)) [chloroplast] + 6.53477e-07 Triacylglycerol (30:0/11:2(3Z6Z)/11:2(6Z9Z)) [chloroplast] + 0.000281463 Triacylglycerol (30:0/12:2(6Z9Z)/12:2(6Z9Z)) [chloroplast] + 6.39899e-05 Triacylglycerol (30:1(9Z)/12:2(6Z9Z)/12:2(6Z9Z)) [chloroplast] + 7.3095e-05 Triacylglycerol (4:0/10:0/11:1(9Z)) [chloroplast] + 0.00113956 Triacylglycerol (4:0/10:0/11:2(3Z6Z)) [chloroplast] + 0.0103567 Triacylglycerol (4:0/10:0/11:3(3Z6Z9Z)) [chloroplast] + 7.62988e-06 Triacylglycerol (4:0/10:1(6Z)/11:1(6Z)) [chloroplast] + 0.000253247 Triacylglycerol (4:0/10:1(9Z)/11:2(3Z6Z)) [chloroplast] + 7.99362e-05 Triacylglycerol (4:0/10:1(9Z)/22:4(6Z9Z12Z15Z)) [chloroplast] + 1.37197e-05 Triacylglycerol (4:0/11:2(3Z6Z)/12:0) [chloroplast] + 3.56606e-05 Triacylglycerol (4:0/11:2(3Z6Z)/12:1(9Z)) [chloroplast] + 0.00143865 Triacylglycerol (4:0/11:2(3Z6Z)/12:3(3Z6Z9Z)) [chloroplast] + 7.37138e-05 Triacylglycerol (4:0/11:2(3Z6Z)/21:0) [chloroplast] + 7.64685e-05 Triacylglycerol (4:0/11:2(3Z6Z)/21:1(12Z)) [chloroplast] + 2.73109e-05 Triacylglycerol (4:0/11:2(3Z6Z)/21:1(9Z)) [chloroplast] + 0.000282731 Triacylglycerol (4:0/15:0/15:0) [chloroplast] + 0.000124971 Triacylglycerol (4:0/20:0/21:19Z) [chloroplast] + 0.000154953 Triacylglycerol (4:0/20:29Z12Z/22:0) [chloroplast] + 0.000265615 Triacylglycerol (4:0/20:36Z9Z12Z/24:0) [chloroplast] + 0.000251735 Triacylglycerol (4:0/22:19Z/23:19Z) [chloroplast] + 0.000208724 Triacylglycerol (4:0/22:56Z9Z12Z15Z18Z/24:19Z) [chloroplast] + 0.00026751 Triacylglycerol (4:0/23:0/23:19Z) [chloroplast] + 0.000274835 Triacylglycerol (4:0/24:19Z/24:19Z) [chloroplast] + 0.00061536 Triacylglycerol (4:0/8:0/11:23Z6Z) [chloroplast] + 0.00192664 Triacylglycerol (4:0/8:0/11:33Z6Z9Z) [chloroplast] + 0.000203004 Triacylglycerol (4:0/9:0/10:16Z) [chloroplast] + 0.000103035 Triacylglycerol (4:0/9:0/11:23Z6Z) [chloroplast] + 2.82512e-05 Triacylglycerol (6:0/10:0/18:29Z12Z) [chloroplast] + 4.65883e-05 Triacylglycerol (6:0/8:0/11:23Z6Z) [chloroplast] + 4.45905e-05 Triacylglycerol (8:0/10:0/18:29Z12Z) [chloroplast] + 8.14002e-05 Triacylglycerol (8:0/11:23Z6Z/24:0) [chloroplast] + 4.77106e-05 Triacylglycerol (8:0/12:23Z6Z/14:19Z) [chloroplast] + 1.56612e-05 Triacylglycerol (9:0/11:23Z6Z/11:23Z6Z) [chloroplast] + 3.36354e-06 Triacylglycerol (9:0/14:33Z6Z9Z/14:33Z6Z9Z) [chloroplast] + 0.000223928 tetradecanoate (n-C14:0) [chloroplast] + 0.000223928 omega hydroxy tetradecanoate (n-C14:0) [chloroplast] + 39.2727 ATP [cytosol] + 29.89 H2O [cytosol] => 39.24 ADP [cytosol] + 39.24 H+ [cytosol] + 39.24 Phosphate [cytosol]. Biomass_Picre_Auto, no gene assigned.

Transport, peroxisomal
- Palmitoyl-CoA (n-C16:0CoA) [cytosol] => Palmitoyl-CoA (n-C16:0CoA) [peroxisome]. pmtcoa_TRANSFERASE3_x, no gene assigned.